yeast_merged (molecular-systems-biology/thermo-flux): Threonine and Lysine Metabolism
Organism: an organism or community that the file does not name
14 reactions.
The model file names no subsystems; reactions are grouped by the subsystem or pathway that their identifiers have in BiGG, VMH, KEGG or MetaCyc, so a group may be only a fragment of its pathway.

1. Aspartate kinase, EC 2.7.2.4
   asp-L + ATP C10H12N5O13P3 ⇌ 4-Phospho-L-aspartate + ADP C10H12N5O10P2  (cytosol)

2. Aspartate-semialdehyde dehydrogenase, EC 1.2.1.11
   4-Phospho-L-aspartate + NADPH ⇌ L-Aspartate 4-semialdehyde + NADP+ + Phosphate  (cytosol)

3. Homoserine dehydrogenase (NADPH), EC 1.1.1.3
   L-Aspartate 4-semialdehyde + NADPH ⇌ hom-L + NADP+  (cytosol)

4. Homoserine kinase, EC 2.7.1.39
   ATP C10H12N5O13P3 + hom-L ⇌ ADP C10H12N5O10P2 + O-Phospho-L-homoserine  (cytosol)

5. Threonine synthase, EC 4.2.3.1
   H2O + O-Phospho-L-homoserine ⇌ Phosphate + thr-L  (cytosol)

6. Threonine aldolase, EC 4.1.2.48, 4.1.2.5
   Acetaldehyde + Glycine ⇌ thr-L  (cytosol)

7. 2 methylcitrate dehydratase  mitochondrial
   2 Hydroxybutane 1 2 4 tricarboxylate C7H7O7 ⇌ But 1 ene 1 2 4 tricarboxylate C7H5O6 + H2O  (mitochondrion)

8. Homoacontinate hydratase  mitochondrial, EC 4.2.1.114, 4.2.1.36
   But 1 ene 1 2 4 tricarboxylate C7H5O6 + H2O ⇌ Homoisocitrate C7H7O7  (mitochondrion)

9. Homoisocitrate dehydrogenase, EC 1.1.1.155, 1.1.1.286, 1.1.1.87
   Homoisocitrate C7H7O7 + NAD+ ⇌ NADH + Oxaloglutarate C7H5O7  (mitochondrion)

10. Non enzymatic reaction, EC 1.1.1.286, 1.1.1.87
   H2O + Oxaloglutarate C7H5O7 ⇌ aka + Bicarbonate  (mitochondrion)

11. L aminoadipate semialdehyde dehydrogenase  NADPH, EC 1.2.1.95, 1.2.1.
   ATP C10H12N5O13P3 + L 2 Aminoadipate C6H10NO4 + NADPH ⇌ AMP C10H12N5O7P + L 2 Aminoadipate 6 semialdehyde C6H11NO3 + NADP+ + Diphosphate  (cytosol)

12. Saccharopine dehydrogenase  NADP  L glutamate forming, EC 1.5.1.10, 1.5.1.9
   glu-L + L 2 Aminoadipate 6 semialdehyde C6H11NO3 + NADPH ⇌ H2O + NADP+ + saccrp-L  (cytosol)

13. Saccharopine dehydrogenase  NAD  L lysine forming, EC 1.5.1.7
   H2O + NAD+ + saccrp-L ⇌ 2-Oxoglutarate + lys-L + NADH  (cytosol)

14. L threonine deaminase  mitochondrial, EC 4.3.1.19
   thr-L ⇌ 2-Oxobutanoate + Ammonia  (mitochondrion)